ModelinRefCondition (bgoli/cbmpy-dev): Galactolipids metabolism
Organism: an organism or community that the file does not name
23 reactions.
The model file names no subsystems; reactions are grouped by the subsystem or pathway that their identifiers have in BiGG, VMH, KEGG or MetaCyc, so a group may be only a fragment of its pathway.

reaction | equation | compartment | EC | gene rule | PMID
Phosphatidate phosphatase (n-C18_3) | H2O + 1,2-dioctadec-6-9-12-trienoyl-sn-glycerol 3-phosphate → Phosphate + 1,2-Diacyl-sn-glycerol (dioctadec-6-9-12-trienoyl, n-C18_3) | cytosol | - | - | -
UDPgalactose_1,2-diacylglycerol 3-beta-D-galactosyltransferase (n-C18_3) | UDPgalactose + 1,2-Diacyl-sn-glycerol (dioctadec-6-9-12-trienoyl, n-C18_3) → H+ + UDP + 1,2-Diacyl-3-beta-D-galactosyl-sn-glycerol (n-C18_3) | cytosol | - | - | -
digalactosyldiacylglycerol synthase (n-C18_3) | UDPgalactose + 1,2-Diacyl-3-beta-D-galactosyl-sn-glycerol (n-C18_3) → UDP + Digalactosyl-diacylglycerol(n-C18_3) | cytosol | - | - | -
Phosphatidate phosphatase (n-C18_1) | H2O + 1,2-dioctadec-9-enoyl-sn-glycerol 3-phosphate → Phosphate + 1,2-Diacyl-sn-glycerol (dioctadec-9-enoyl, n-C18_1) | cytosol | - | - | -
UDPgalactose_1,2-diacylglycerol 3-beta-D-galactosyltransferase (n-C18_1) | UDPgalactose + 1,2-Diacyl-sn-glycerol (dioctadec-9-enoyl, n-C18_1) → H+ + UDP + 1,2-Diacyl-3-beta-D-galactosyl-sn-glycerol (n-C18_1) | cytosol | - | - | -
digalactosyldiacylglycerol synthase (n-C18_1) | UDPgalactose + 1,2-Diacyl-3-beta-D-galactosyl-sn-glycerol (n-C18_1) → UDP + Digalactosyl-diacylglycerol(n-C18_1) | cytosol | - | - | -
Phosphatidate phosphatase (n-C18_4) | H2O + 1,2-dioctadec-6-9-12-15-tetraenoyl-sn-glycerol 3-phosphate → Phosphate + 1,2-Diacyl-sn-glycerol (dioctadec-6-9-12-15-tetraenoyl, n-C18_4) | cytosol | - | - | -
UDPgalactose_1,2-diacylglycerol 3-beta-D-galactosyltransferase (n-C18_4) | UDPgalactose + 1,2-Diacyl-sn-glycerol (dioctadec-6-9-12-15-tetraenoyl, n-C18_4) → H+ + UDP + 1,2-Diacyl-3-beta-D-galactosyl-sn-glycerol (n-C18_4) | cytosol | - | - | -
digalactosyldiacylglycerol synthase (n-C18_4) | UDPgalactose + 1,2-Diacyl-3-beta-D-galactosyl-sn-glycerol (n-C18_4) → UDP + Digalactosyl-diacylglycerol(n-C18_4) | cytosol | - | - | -
Phosphatidate phosphatase (n-C18_2) | H2O + 1,2-dioctadec-9-12-dienoyl-sn-glycerol 3-phosphate → Phosphate + 1,2-Diacyl-sn-glycerol (dioctadec-9-12-dienoyl, n-C18_2) | cytosol | - | - | -
UDPgalactose_1,2-diacylglycerol 3-beta-D-galactosyltransferase (n-C18_2) | UDPgalactose + 1,2-Diacyl-sn-glycerol (dioctadec-9-12-dienoyl, n-C18_2) → H+ + UDP + 1,2-Diacyl-3-beta-D-galactosyl-sn-glycerol (n-C18_2) | cytosol | - | - | -
digalactosyldiacylglycerol synthase (n-C18_2) | UDPgalactose + 1,2-Diacyl-3-beta-D-galactosyl-sn-glycerol (n-C18_2) → UDP + Digalactosyl-diacylglycerol(n-C18_2) | cytosol | - | - | -
UDPgalactose_1,2-diacylglycerol 3-beta-D-galactosyltransferase (n-C16_0) | UDPgalactose + 1,2-Diacyl-sn-glycerol (dihexadecanoyl, n-C16_0) → H+ + 1,2-Diacyl-3-beta-D-galactosyl-sn-glycerol (n-C16) + UDP | cytosol | - | - | -
digalactosyldiacylglycerol synthase (n-C16_0) | UDPgalactose + 1,2-Diacyl-3-beta-D-galactosyl-sn-glycerol (n-C16) → Digalactosyl-diacylglycerol(n-C16) + UDP | cytosol | - | - | -
UDPgalactose_1,2-diacylglycerol 3-beta-D-galactosyltransferase (n-C16_1) | UDPgalactose + 1,2-Diacyl-sn-glycerol (dihexadec-9-enoyl, n-C16_1) → H+ + UDP + 1,2-Diacyl-3-beta-D-galactosyl-sn-glycerol (n-C16_1) | cytosol | - | - | -
digalactosyldiacylglycerol synthase (n-C16_1) | UDPgalactose + 1,2-Diacyl-3-beta-D-galactosyl-sn-glycerol (n-C16_1) → UDP + Digalactosyl-diacylglycerol(n-C16_1) | cytosol | - | - | -
UDPgalactose_1,2-diacylglycerol 3-beta-D-galactosyltransferase (n-C18_1) | UDPgalactose + 1,2-Diacyl-sn-glycerol (dioctadec-11-enoyl, n-C18_1) → H+ + UDP + 1,2-Diacyl-3-beta-D-galactosyl-sn-glycerol (n-C18_1) | cytosol | - | - | -
digalactosyldiacylglycerol synthase (n-C18_1) | UDPgalactose + 1,2-Diacyl-3-beta-D-galactosyl-sn-glycerol (n-C18_1) → UDP + Digalactosyl-diacylglycerol(n-C18_1) | cytosol | - | - | -
UDPgalactose_1,2-diacylglycerol 3-beta-D-galactosyltransferase (n-C18_0) | UDPgalactose + 1,2-Diacyl-sn-glycerol (dioctadecanoyl, n-C18_0) → H+ + UDP + 1,2-Diacyl-3-beta-D-galactosyl-sn-glycerol (n-C18_0) | cytosol | - | - | -
digalactosyldiacylglycerol synthase (n-C18_0) | UDPgalactose + 1,2-Diacyl-3-beta-D-galactosyl-sn-glycerol (n-C18_0) → UDP + Digalactosyl-diacylglycerol(n-C18_0) | cytosol | - | - | -
Phosphatidate phosphatase (n-C18_3) | H2O + 1,2-dioctadec-9-12-15-trienoyl-sn-glycerol 3-phosphate → Phosphate + 1,2-Diacyl-sn-glycerol (dioctadec-9-12-15-trienoyl, n-C18_3) | cytosol | - | - | -
UDPgalactose_1,2-diacylglycerol 3-beta-D-galactosyltransferase (n-C18_3) | UDPgalactose + 1,2-Diacyl-sn-glycerol (dioctadec-9-12-15-trienoyl, n-C18_3) → H+ + UDP + 1,2-Diacyl-3-beta-D-galactosyl-sn-glycerol (n-C18_3) | cytosol | - | - | -
digalactosyldiacylglycerol synthase (n-C18_3) | UDPgalactose + 1,2-Diacyl-3-beta-D-galactosyl-sn-glycerol (n-C18_3) → UDP + Digalactosyl-diacylglycerol(n-C18_3) | cytosol | - | - | -